Nitrogen metabolism in Saccharomyces cerevisiae S288C
Subsystem of Model Exported from COBRA Toolbox (hongzhonglu/yeast_GEM_multi_omics_analysis), a genome-scale metabolic model of Saccharomyces cerevisiae S288C. It holds 5 reactions and 1 gene.

1. bicarbonate formation
   CO2 + H2O <-> bicarbonate + H+  (cytoplasm)

2. bicarbonate formation
   CO2 + H2O <-> bicarbonate + H+  (cytoplasm)

3. bicarbonate formation
   CO2 + H2O <-> bicarbonate + H+  (cytoplasm)

4. nitric oxide, NADH2:oxygen oxidoreductase
   NADH + 2 oxygen + 2 nitric oxide -> H+ + NAD + 2 nitrate  (cytoplasm)
   Genes: YHB1
   Note: added after new annotation (PR #142) | MetaNetX ID curated (PR #220) | KEGG ID curated (PR #220)

5. nitric oxide, NADPH2:oxygen oxidoreductase
   NADPH + 2 oxygen + 2 nitric oxide -> H+ + NADP(+) + 2 nitrate  (cytoplasm)
   Genes: YHB1
   Note: added after new annotation (PR #142)